stachyose degradation in Phocaeicola dorei DSM 17855
Subsystem of Generated by homology with MetaCyc database (JunGeng/Microbiota-D3), a genome-scale metabolic model of Phocaeicola dorei DSM 17855. It holds 3 reactions and 3 genes.

1. raffinose alpha-galactosidase;raffinose galactohydrolase
   raffinose + H2O → alpha-D-galactopyranose + sucrose  (system)
   Genes: GKD17_RS19850
   Evidence: PMID 16662141

2. galactokinase, EC 2.7.1.6
   alpha-D-galactopyranose + ATP ⇌ ADP + alpha-D-galactose 1-phosphate + H+  (system)
   Genes: galK

3. UDP-glucose 4-epimerase;UDP-galactose 4-epimerase;UDP-D-glucose/UDP-D-galactose 4-epimerase;UDP-glucose-4-epimerase, EC 5.1.3.2
   UDP-alpha-D-glucose ⇌ UDP-alpha-D-galactose  (system)
   Genes: galE

Genes: galK, GKD17_RS19850, galE